One subsystem of AGORA2 Cutibacterium acnes HL078PA1, a genome-scale metabolic model of Cutibacterium acnes HL078PA1, version 2.01: 457 reactions and 119 genes (part 3 of 3).

reaction | equation | compartment | EC | gene rule | PMID
Transport of Ammonium ion | Ammonium [extracellular space] ⇌ Ammonium [cytosol] | several | 3.2.1.18 | - | -
nitrate transport in via proton symport | H+ [extracellular space] + Nitrate [extracellular space] → H+ [cytosol] + Nitrate [cytosol] | several | - | HMPREF9569_RS0111685 | -
nitrate transport in via nitrite antiport | Nitrite [cytosol] + Nitrate [extracellular space] → Nitrite [extracellular space] + Nitrate [cytosol] | several | - | 765071.3.303_9.peg | -
transport of D-Glucuronate Nisoldipine (M5) Glucuronide | Nisoldipine (M5) Glucuronide [extracellular space] → Nisoldipine (M5) Glucuronide [cytosol] | several | - | 765071.3.860_58.peg | -
beta-glucuronidase reaction product export Nisoldipine (M5) | Nisoldipine (M5) [cytosol] → Nisoldipine (M5) [extracellular space] | several | - | - | -
transport of D-Glucuronate Norverapamil Glucuronide | Norverapamil Glucuronide [extracellular space] → Norverapamil Glucuronide [cytosol] | several | - | 765071.3.860_58.peg | -
beta-glucuronidase reaction product export Norverapamil | Norverapamil [cytosol] → Norverapamil [extracellular space] | several | - | - | -
transport of D-Glucuronate N-Hydroxylated Phenacetin Glucuronide | N-Hydroxylated Phenacetin Glucuronide [extracellular space] → N-Hydroxylated Phenacetin Glucuronide [cytosol] | several | - | 765071.3.860_58.peg | -
beta-glucuronidase reaction product export N-Hydroxylated Phenacetin | N-Hydroxylated Phenacetin [cytosol] → N-Hydroxylated Phenacetin [extracellular space] | several | - | - | -
O2 transport in via diffusion | O2 [extracellular space] → O2 [cytosol] | several | - | - | -
transport of D-Glucuronate O-Desmethylepigalantamine Glucuronide | O-Desmethylepigalantamine Glucuronide [extracellular space] → O-Desmethylepigalantamine Glucuronide [cytosol] | several | - | 765071.3.860_58.peg | -
beta-glucuronidase reaction product export O-Desmethylepigalantamine | O-Desmethylepigalantamine [cytosol] → O-Desmethylepigalantamine [extracellular space] | several | - | - | -
transport of D-Glucuronate O-Desmethylgalantamine Glucuronide | O-Desmethylgalantamine Glucuronide [extracellular space] → O-Desmethylgalantamine Glucuronide [cytosol] | several | - | 765071.3.860_58.peg | -
beta-glucuronidase reaction product export O-Desmethylgalantamine | O-Desmethylgalantamine [cytosol] → O-Desmethylgalantamine [extracellular space] | several | - | - | -
transport of D-Glucuronate Etravarine Monohydroxylated Glucuronide (M7) | Etravarine Monohydroxylated Glucuronide (M7) [extracellular space] → Etravarine Monohydroxylated Glucuronide (M7) [cytosol] | several | - | 765071.3.860_58.peg | -
beta-glucuronidase reaction product export Etravarine Monohydroxylated (M1  M2  M3) | Etravarine Monohydroxylated (M1, M2, M3) [cytosol] → Etravarine Monohydroxylated (M1, M2, M3) [extracellular space] | several | - | - | -
transport of D-Glucuronate Phenobarbital O-Glucuronide | Phenobarbital O-Glucuronide [extracellular space] → Phenobarbital O-Glucuronide [cytosol] | several | - | 765071.3.860_58.peg | -
beta-glucuronidase reaction product export P-Hydroxyphenobarbital | P-Hydroxyphenobarbital [cytosol] → P-Hydroxyphenobarbital [extracellular space] | several | - | - | -
Oxalate secretion by diffusion | oxalate(2-) [cytosol] → oxalate(2-) [extracellular space] | several | - | - | -
Lead (Pb+2) ABC transporter | ATP [cytosol] + H2O [cytosol] + Lead [cytosol] → ADP [cytosol] + H+ [cytosol] + Lead [extracellular space] + phosphate [cytosol] | several | - | HMPREF9569_RS06910 or HMPREF9569_RS01830 | -
L-phenylalanine reversible transport via proton symport | H+ [extracellular space] + L-phenylalanine [extracellular space] ⇌ H+ [cytosol] + L-phenylalanine [cytosol] | several | - | 765071.3.1742_17.peg or 765071.3.85_17.peg | -
transport of D-Glucuronate 3-(3-hydroxyphenyl)propionate glucuronide | 3-(3-Hydroxyphenyl)Propionate Glucuronide [extracellular space] → 3-(3-Hydroxyphenyl)Propionate Glucuronide [cytosol] | several | - | 765071.3.860_58.peg | -
beta-glucuronidase reaction product export 3-(3-hydroxyphenyl)propionate | p-hydroxyphenylpropionic acid [cytosol] → p-hydroxyphenylpropionic acid [extracellular space] | several | - | - | -
transport of D-Glucuronate Phenacetin Glucuronide | Phenacetin Glucuronide [extracellular space] → Phenacetin Glucuronide [cytosol] | several | - | 765071.3.860_58.peg | -
pimelate transport via diffusion, reversible | Pimelate [extracellular space] ⇌ Pimelate [cytosol] | several | - | - | -
phosphate transport via ABC system | ATP [cytosol] + H2O [cytosol] + phosphate [extracellular space] → ADP [cytosol] + H+ [cytosol] + 2 phosphate [cytosol] | several | 3.6.3.27 | HMPREF9569_RS09355 and HMPREF9569_RS09360 and HMPREF9569_RS09365 and HMPREF9569_RS09350 | -
Transport of Orthophosphate | H+ [extracellular space] + phosphate [extracellular space] ⇌ H+ [cytosol] + phosphate [cytosol] | several | 3.2.1.18 | HMPREF9569_RS11130 | -
Pantothenate sodium symporter | Sodium [extracellular space] + (R)-Pantothenate [extracellular space] → Sodium [cytosol] + (R)-Pantothenate [cytosol] | several | - | - | -
Propionate transport via proton symport reversible | H+ [cytosol] + Propionate [cytosol] ⇌ H+ [extracellular space] + Propionate [extracellular space] | several | - | - | -
Diphosphate exporter | Diphosphate [cytosol] → Diphosphate [extracellular space] | several | - | HMPREF9569_RS11130 | -
transport of D-Glucuronate Probenecid Acyl Beta-D-Glucuronide | Probenecid Acyl Beta-D-Glucuronide [extracellular space] → Probenecid Acyl Beta-D-Glucuronide [cytosol] | several | - | 765071.3.860_58.peg | -
beta-glucuronidase reaction product export Probenecid | Probenecid [cytosol] → Probenecid [extracellular space] | several | - | - | -
transport of D-Glucuronate Prontosil Glucuronide | Prontosil Glucuronide [extracellular space] → Prontosil Glucuronide [cytosol] | several | - | 765071.3.860_58.peg | -
beta-glucuronidase reaction product export Prontosil | Prontosil [cytosol] → Prontosil [extracellular space] | several | - | - | -
transport of D-Glucuronate Propranolol Glucuronide | Propranolol Glucuronide [extracellular space] → Propranolol Glucuronide [cytosol] | several | - | 765071.3.860_58.peg | -
beta-glucuronidase reaction product export Propranolol | Propranolol [cytosol] → Propranolol [extracellular space] | several | - | - | -
L-proline transport via ABC system | ATP [cytosol] + H2O [cytosol] + L-proline [extracellular space] → ADP [cytosol] + H+ [cytosol] + phosphate [cytosol] + L-proline [cytosol] | several | - | (HMPREF9569_RS06100 or HMPREF9569_RS09655) or HMPREF9569_RS09640 | -
transport of D-Glucuronate Paroxetine Mii Glucuronide | Paroxetine Mii Glucuronide [extracellular space] → Paroxetine Mii Glucuronide [cytosol] | several | - | 765071.3.860_58.peg | -
beta-glucuronidase reaction product export Paroxetine Mii | Paroxetine Mii [cytosol] → Paroxetine Mii [extracellular space] | several | - | - | -
transport of D-Glucuronate Paroxetine Mi Glucuronide | Paroxetine Mi Glucuronide [extracellular space] → Paroxetine Mi Glucuronide [cytosol] | several | - | 765071.3.860_58.peg | -
beta-glucuronidase reaction product export Paroxetine Mi | Paroxetine Mi [cytosol] → Paroxetine Mi [extracellular space] | several | - | - | -
transport of D-Glucuronate pitavastatin-glucuronide | pitavastatin-glucuronide [extracellular space] → pitavastatin-glucuronide [cytosol] | several | - | 765071.3.860_58.peg | -
beta-glucuronidase reaction product export pitavastatin | pitavastatin [cytosol] → pitavastatin [extracellular space] | several | - | - | -
transport of D-Glucuronate pravastatin glucuronide | pravastatin glucuronide [extracellular space] → pravastatin glucuronide [cytosol] | several | - | 765071.3.860_58.peg | -
beta-glucuronidase reaction product export pravastatin | pravastatin [cytosol] → pravastatin [extracellular space] | several | - | - | -
Pyridoxine transport via ECF transporter | ATP [cytosol] + H2O [cytosol] + Pyridoxine [extracellular space] → ADP [cytosol] + H+ [cytosol] + phosphate [cytosol] + Pyridoxine [cytosol] | several | - | - | -
transport of D-Glucuronate Lactam N-Glucuronide Of R406 | Lactam N-Glucuronide Of R406 [extracellular space] → Lactam N-Glucuronide Of R406 [cytosol] | several | - | 765071.3.860_58.peg | -
beta-glucuronidase reaction product export R406 | R406 [cytosol] → R406 [extracellular space] | several | - | - | -
transport of D-Glucuronate Glucuronide R529 | Glucuronide R529 [extracellular space] → Glucuronide R529 [cytosol] | several | - | 765071.3.860_58.peg | -
beta-glucuronidase reaction product export R529 | R529 [cytosol] → R529 [extracellular space] | several | - | - | -
Transport of regorafenib-glucuronide | regorafenib-N-ß-glucuronide [extracellular space] → regorafenib-N-ß-glucuronide [cytosol] | several | - | 765071.3.860_58.peg | -
beta-glucuronidase reaction product export regorafenib | Regorafenib [cytosol] → Regorafenib [extracellular space] | several | - | - | -
transport of D-Glucuronate Repaglinide Acyl-Beta-D-Glucuronide | Repaglinide Acyl-Beta-D-Glucuronide [extracellular space] → Repaglinide Acyl-Beta-D-Glucuronide [cytosol] | several | - | 765071.3.860_58.peg | -
beta-glucuronidase reaction product export Repaglinide | Repaglinide [cytosol] → Repaglinide [extracellular space] | several | - | - | -
transport of D-Glucuronate SKF 104557 Carbamyl Glucuronide | SKF 104557 Carbamyl Glucuronide [extracellular space] → SKF 104557 Carbamyl Glucuronide [cytosol] | several | - | 765071.3.860_58.peg | -
beta-glucuronidase reaction product export SKF 104557  (N-Despropyl Ropinirole) | SKF 104557 (N-Despropyl Ropinirole) [cytosol] → SKF 104557 (N-Despropyl Ropinirole) [extracellular space] | several | - | - | -
transport of D-Glucuronate SKF 96990 Glucuronide | SKF 96990 Glucuronide [extracellular space] → SKF 96990 Glucuronide [cytosol] | several | - | 765071.3.860_58.peg | -
beta-glucuronidase reaction product export SKF 96990 | SKF 96990 [cytosol] → SKF 96990 [extracellular space] | several | - | - | -
transport of D-Glucuronate SKF 89124 Glucuronide | SKF 89124 Glucuronide [extracellular space] → SKF 89124 Glucuronide [cytosol] | several | - | 765071.3.860_58.peg | -
beta-glucuronidase reaction product export Hydroxy Ropinirole | Hydroxy Ropinirole [cytosol] → Hydroxy Ropinirole [extracellular space] | several | - | - | -
transport of D-Glucuronate rosuvastatin-glucuronide | rosuvastatin-glucuronide [extracellular space] → rosuvastatin-glucuronide [cytosol] | several | - | 765071.3.860_58.peg | -
beta-glucuronidase reaction product export rosuvastatin | rosuvastatin [cytosol] → rosuvastatin [extracellular space] | several | - | - | -
transport of D-Glucuronate R-6-Hydroxywarfarin Glucuronate | R-6-Hydroxywarfarin Glucuronate [extracellular space] → R-6-Hydroxywarfarin Glucuronate [cytosol] | several | - | 765071.3.860_58.peg | -
beta-glucuronidase reaction product export R-6-Hydroxywarfarin | R-6-Hydroxywarfarin [cytosol] → R-6-Hydroxywarfarin [extracellular space] | several | - | - | -
transport of D-Glucuronate R-7-Hydroxy Warfarin Glucuronate | R-7-Hydroxy Warfarin Glucuronate [extracellular space] → R-7-Hydroxy Warfarin Glucuronate [cytosol] | several | - | 765071.3.860_58.peg | -
beta-glucuronidase reaction product export R-7-Hydroxywarfarin | R-7-Hydroxywarfarin [cytosol] → R-7-Hydroxywarfarin [extracellular space] | several | - | - | -
transport of D-Glucuronate R-8-Hydroxywarfarin Glucuronate | R-8-Hydroxywarfarin Glucuronate [extracellular space] → R-8-Hydroxywarfarin Glucuronate [cytosol] | several | - | 765071.3.860_58.peg | -
beta-glucuronidase reaction product export R-8-Hydroxywarfarin | R-8-Hydroxywarfarin [cytosol] → R-8-Hydroxywarfarin [extracellular space] | several | - | - | -
salicin transport via PEP:Pyr PTS | Phosphoenolpyruvate [cytosol] + Salicin [extracellular space] → Pyruvate [cytosol] + Salicin 6-phosphate [cytosol] | several | - | HMPREF9569_RS09415 and HMPREF9569_RS03800 and HMPREF9569_RS03800 and HMPREF9569_RS03800 and unknown gene | -
D sorbitol transport via PEPPyr PTS | Phosphoenolpyruvate [cytosol] + D-glucitol [extracellular space] → Pyruvate [cytosol] + D-Sorbitol 6-phosphate [cytosol] | several | - | HMPREF9569_RS06130 and (HMPREF9569_RS06140 or HMPREF9569_RS09435) and HMPREF9569_RS06135 and unknown gene and HMPREF9569_RS09415 | -
beta-glucuronidase reaction product export Sb-611855 (Intermediate Of M3) | Sb-611855 (Intermediate Of M3) [cytosol] → Sb-611855 (Intermediate Of M3) [extracellular space] | several | - | - | -
beta-glucuronidase reaction product export Sb_Y (Intermediate Of M4) | Sb_Y (Intermediate Of M4) [cytosol] → Sb_Y (Intermediate Of M4) [extracellular space] | several | - | - | -
transport of D-Glucuronate SCH 488128 | SCH 488128 [extracellular space] → SCH 488128 [cytosol] | several | - | 765071.3.860_58.peg | -
transport of D-Glucuronate SCH 57871 Glucuronide | SCH 57871 Glucuronide [extracellular space] → SCH 57871 Glucuronide [cytosol] | several | - | 765071.3.860_58.peg | -
beta-glucuronidase reaction product export SCH 57871 | SCH 57871 [cytosol] → SCH 57871 [extracellular space] | several | - | - | -
transport of D-Glucuronate Nw 1689 Acyl Glucuronide | Nw 1689 Acyl Glucuronide [extracellular space] → Nw 1689 Acyl Glucuronide [cytosol] | several | - | 765071.3.860_58.peg | -
beta-glucuronidase reaction product export Nw 1689 (N-Dealkylated Safinamide) | Nw 1689 (N-Dealkylated Safinamide) [cytosol] → Nw 1689 (N-Dealkylated Safinamide) [extracellular space] | several | - | - | -
transport of D-Glucuronate Sulfathiazole Glucuronide | Sulfathiazole Glucuronide [extracellular space] → Sulfathiazole Glucuronide [cytosol] | several | - | 765071.3.860_58.peg | -
beta-glucuronidase reaction product export Sulfathiazole | Sulfathiazole [cytosol] → Sulfathiazole [extracellular space] | several | - | - | -
transport of D-Glucuronate simvastatin-acyl-glucuronide | simvastatin-acyl-glucuronide [extracellular space] → simvastatin-acyl-glucuronide [cytosol] | several | - | 765071.3.860_58.peg | -
transport of D-Glucuronate 2-Sulfamoylacetylphenol Glucuronide | 2-Sulfamoylacetylphenol Glucuronide [extracellular space] → 2-Sulfamoylacetylphenol Glucuronide [cytosol] | several | - | 765071.3.860_58.peg | -
beta-glucuronidase reaction product export 2-Sulfamoylacetylphenol | 2-Sulfamoylacetylphenol [cytosol] → 2-Sulfamoylacetylphenol [extracellular space] | several | - | - | -
beta-glucuronidase reaction product export simvastatin dihydroxy acid form | simvastatin dihydroxy acid form [cytosol] → simvastatin dihydroxy acid form [extracellular space] | several | - | - | -
transport of D-Glucuronate SN38 glucuronide | SN38 glucuronide [extracellular space] → SN38 glucuronide [cytosol] | several | - | 765071.3.860_58.peg | -
beta-glucuronidase reaction product export SN-38 (active metabolite of irinotecan) | SN-38 [cytosol] → SN-38 [extracellular space] | several | - | - | -
sulfate transport in via proton symport | H+ [extracellular space] + sulfate [extracellular space] ⇌ H+ [cytosol] + sulfate [cytosol] | several | - | - | -
spermidine transport via ABC system | ATP [cytosol] + H2O [cytosol] + Spermidine [extracellular space] → ADP [cytosol] + H+ [cytosol] + phosphate [cytosol] + Spermidine [cytosol] | several | 3.6.3.31 | - | -
transport of D-Glucuronate Sulfinpyrazone Glucuronide | Sulfinpyrazone Glucuronide [extracellular space] → Sulfinpyrazone Glucuronide [cytosol] | several | - | 765071.3.860_58.peg | -
transport of D-Glucuronate Sulfinpyrazone Sulfone Glucuronide | Sulfinpyrazone Sulfone Glucuronide [extracellular space] → Sulfinpyrazone Sulfone Glucuronide [cytosol] | several | - | 765071.3.860_58.peg | -
beta-glucuronidase reaction product export Sulfinpyrazone Sulfone | Sulfinpyrazone Sulfone [cytosol] → Sulfinpyrazone Sulfone [extracellular space] | several | - | - | -
beta-glucuronidase reaction product export Sulfinpyrazone | Sulfinpyrazone [cytosol] → Sulfinpyrazone [extracellular space] | several | - | - | -
transport of D-Glucuronate Sitagliptin M3 (Ether Glucuronide Conjugate Of A Hydroxylated Derivative) | Sitagliptin M3 (Ether Glucuronide Conjugate Of A Hydroxylated Derivative) [extracellular space] → Sitagliptin M3 (Ether Glucuronide Conjugate Of A Hydroxylated Derivative) [cytosol] | several | - | 765071.3.860_58.peg | -
transport of D-Glucuronate Sitagliptin M4 (N-Carbomyl Glucuronide Conjugate) | Sitagliptin M4 (N-Carbomyl Glucuronide Conjugate) [extracellular space] → Sitagliptin M4 (N-Carbomyl Glucuronide Conjugate) [cytosol] | several | - | 765071.3.860_58.peg | -
beta-glucuronidase reaction product export Sitagliptin | Sitagliptin [cytosol] → Sitagliptin [extracellular space] | several | - | - | -
succinate transport via proton symport | H+ [extracellular space] + Succinate [extracellular space] ⇌ H+ [cytosol] + Succinate [cytosol] | several | - | - | -
sucrose transport via PEP:Pyr PTS | Phosphoenolpyruvate [cytosol] + Sucrose [extracellular space] → Pyruvate [cytosol] + Sucrose 6-phosphate [cytosol] | several | 2.7.1.69 | unknown genes and HMPREF9569_RS09415 and unknown gene | -
transport of D-Glucuronate S-4-Hydroxywarfarin Glucuronate | S-4-Hydroxywarfarin Glucuronate [extracellular space] → S-4-Hydroxywarfarin Glucuronate [cytosol] | several | - | 765071.3.860_58.peg | -
beta-glucuronidase reaction product export S-4-Hydroxywarfarin | S-4-Hydroxywarfarin [cytosol] → S-4-Hydroxywarfarin [extracellular space] | several | - | - | -
transport of D-Glucuronate S-6-Hydroxywarfarin Glucuronate | S-6-Hydroxywarfarin Glucuronate [extracellular space] → S-6-Hydroxywarfarin Glucuronate [cytosol] | several | - | 765071.3.860_58.peg | -
beta-glucuronidase reaction product export S-6-Hydroxywarfarin | S-6-Hydroxywarfarin [cytosol] → S-6-Hydroxywarfarin [extracellular space] | several | - | - | -
transport of D-Glucuronate N-(2-Methyl-3-Chlorophenyl)-Anthranilic Acid | N-(2-Methyl-3-Chlorophenyl)-Anthranilic Acid [extracellular space] → N-(2-Methyl-3-Chlorophenyl)-Anthranilic Acid [cytosol] | several | - | 765071.3.860_58.peg | -
transport of D-Glucuronate Troglitazone Glucuronide | Troglitazone Glucuronide [extracellular space] → Troglitazone Glucuronide [cytosol] | several | - | 765071.3.860_58.peg | -
beta-glucuronidase reaction product export Troglitazone | Troglitazone [cytosol] → Troglitazone [extracellular space] | several | - | - | -
Thiamine Transport in via Proton Antiport | H+ [cytosol] + Thiamin [extracellular space] ⇌ H+ [extracellular space] + Thiamin [cytosol] | several | - | HMPREF9569_RS01500 or HMPREF9569_RS07075 | -
beta-glucuronidase reaction product export thiomethyl-sulphoxide-conjugate-acetaminophen | thiomethyl-sulphoxide-conjugate-acetaminophen [cytosol] → thiomethyl-sulphoxide-conjugate-acetaminophen [extracellular space] | several | - | - | -
beta-glucuronidase reaction product export Tolfenamic Acid 1A | Tolfenamic Acid 1A [cytosol] → Tolfenamic Acid 1A [extracellular space] | several | - | - | -
beta-glucuronidase reaction product export Tolfenamic Acid 1B | Tolfenamic Acid 1B [cytosol] → Tolfenamic Acid 1B [extracellular space] | several | - | - | -
beta-glucuronidase reaction product export Tolfenamic Acid 1X | Tolfenamic Acid 1X [cytosol] → Tolfenamic Acid 1X [extracellular space] | several | - | - | -
beta-glucuronidase reaction product export Tolfenamic Acid 2A | Tolfenamic Acid 2A [cytosol] → Tolfenamic Acid 2A [extracellular space] | several | - | - | -
beta-glucuronidase reaction product export Tolfenamic Acid 2 | Tolfenamic Acid 2 [cytosol] → Tolfenamic Acid 2 [extracellular space] | several | - | - | -
beta-glucuronidase reaction product export Tolfenamic Acid 3 | Tolfenamic Acid 3 [cytosol] → Tolfenamic Acid 3 [extracellular space] | several | - | - | -
beta-glucuronidase reaction product export Tolfenamic Acid 4 | Tolfenamic Acid 4 [cytosol] → Tolfenamic Acid 4 [extracellular space] | several | - | - | -
transport of D-Glucuronate N-(2-Hydroxymethyl-3-Chlorophenyl)-Anthranilic Acid | N-(2-Hydroxymethyl-3-Chlorophenyl)-Anthranilic Acid [extracellular space] → N-(2-Hydroxymethyl-3-Chlorophenyl)-Anthranilic Acid [cytosol] | several | - | 765071.3.860_58.peg | -
transport of D-Glucuronate N-(2-Hydroxymethyl-3-Chloro-4-Hydroxyphenyl)-Anthranilic Acid | N-(2-Hydroxymethyl-3-Chloro-4-Hydroxyphenyl)-Anthranilic Acid [extracellular space] → N-(2-Hydroxymethyl-3-Chloro-4-Hydroxyphenyl)-Anthranilic Acid [cytosol] | several | - | 765071.3.860_58.peg | -
transport of D-Glucuronate N-(2-Formyl-3-Chlorophenyl) Anthranilic Acid | N-(2-Formyl-3-Chlorophenyl) Anthranilic Acid [extracellular space] → N-(2-Formyl-3-Chlorophenyl) Anthranilic Acid [cytosol] | several | - | 765071.3.860_58.peg | -
transport of D-Glucuronate Tolfenamic Acid M4A | Tolfenamic Acid M4A [extracellular space] → Tolfenamic Acid M4A [cytosol] | several | - | 765071.3.860_58.peg | -
transport of D-Glucuronate N-(2-Methyl-3- Chloro-4-Hydroxyphenyl)-Anthranilic Acid | N-(2-Methyl-3- Chloro-4-Hydroxyphenyl)-Anthranilic Acid [extracellular space] → N-(2-Methyl-3- Chloro-4-Hydroxyphenyl)-Anthranilic Acid [cytosol] | several | - | 765071.3.860_58.peg | -
transport of D-Glucuronate Tolfenamic Acid M5A | Tolfenamic Acid M5A [extracellular space] → Tolfenamic Acid M5A [cytosol] | several | - | 765071.3.860_58.peg | -
transport of D-Glucuronate Tolfenamic Acid M5B | Tolfenamic Acid M5B [extracellular space] → Tolfenamic Acid M5B [cytosol] | several | - | 765071.3.860_58.peg | -
transport of D-Glucuronate N-(2-Carboxy-3-Chlorophenyl)-Anthranilic Acid | N-(2-Carboxy-3-Chlorophenyl)-Anthranilic Acid [extracellular space] → N-(2-Carboxy-3-Chlorophenyl)-Anthranilic Acid [cytosol] | several | - | 765071.3.860_58.peg | -
transport of D-Glucuronate N-(2-Methyl-3-Chloro-4-Metoxyphenyl)-Anthranilic Acid | N-(2-Methyl-3-Chloro-4-Metoxyphenyl)-Anthranilic Acid [extracellular space] → N-(2-Methyl-3-Chloro-4-Metoxyphenyl)-Anthranilic Acid [cytosol] | several | - | 765071.3.860_58.peg | -
beta-glucuronidase reaction product export Tolfenamic Acid | Tolfenamic Acid [cytosol] → Tolfenamic Acid [extracellular space] | several | - | - | -
transport of D-Glucuronate Telmisartan Glucuronide | Telmisartan Glucuronide [extracellular space] → Telmisartan Glucuronide [cytosol] | several | - | 765071.3.860_58.peg | -
beta-glucuronidase reaction product export Telmisartan | Telmisartan [cytosol] → Telmisartan [extracellular space] | several | - | - | -
beta-glucuronidase reaction product export thiomethyl-conjugate-acetaminophen | thiomethyl-conjugate-acetaminophen [cytosol] → thiomethyl-conjugate-acetaminophen [extracellular space] | several | - | - | -
transport of D-Glucuronate Tolcapone N-Acetyl Amino Glucuronide | Tolcapone N-Acetyl Amino Glucuronide [extracellular space] → Tolcapone N-Acetyl Amino Glucuronide [cytosol] | several | - | 765071.3.860_58.peg | -
beta-glucuronidase reaction product export Tolcapone N-Acetyl Amino Metabolite | Tolcapone N-Acetyl Amino Metabolite [cytosol] → Tolcapone N-Acetyl Amino Metabolite [extracellular space] | several | - | - | -
transport of D-Glucuronate Tolcapone Amine Glucuronide | Tolcapone Amine Glucuronide [extracellular space] → Tolcapone Amine Glucuronide [cytosol] | several | - | 765071.3.860_58.peg | -
beta-glucuronidase reaction product export Tolcapone Amine Derivative | Tolcapone Amine Derivative [cytosol] → Tolcapone Amine Derivative [extracellular space] | several | - | - | -
transport of D-Glucuronate Tolcapone 3-Beta-D-Glucuronide | Tolcapone 3-Beta-D-Glucuronide [extracellular space] → Tolcapone 3-Beta-D-Glucuronide [cytosol] | several | - | 765071.3.860_58.peg | -
beta-glucuronidase reaction product export Tolcapone?è | Tolcapone [cytosol] → Tolcapone [extracellular space] | several | - | - | -
beta-glucuronidase reaction product export Tempol Hydroxylamine | Tempol Hydroxylamine [cytosol] → Tempol Hydroxylamine [extracellular space] | several | - | - | -
transport of D-Glucuronate Tempol 1-O-Glucuronide And 4-O-Glucoside | Tempol 1-O-Glucuronide And 4-O-Glucoside [extracellular space] → Tempol 1-O-Glucuronide And 4-O-Glucoside [cytosol] | several | - | 765071.3.860_58.peg | -
transport of D-Glucuronate Tempol 4-O-Glucuronide | Tempol 4-O-Glucuronide [extracellular space] → Tempol 4-O-Glucuronide [cytosol] | several | - | 765071.3.860_58.peg | -
beta-glucuronidase reaction product export Tempol 4-O-Glucoside | Tempol 4-O-Glucoside [cytosol] → Tempol 4-O-Glucoside [extracellular space] | several | - | - | -
trehalose transport via PEP:Pyr PTS | Phosphoenolpyruvate [cytosol] + Trehalose [extracellular space] → Pyruvate [cytosol] + alpha,alpha-Trehalose 6-phosphate [cytosol] | several | 2.7.1.69 | HMPREF9569_RS09415 and unknown genes | -
L-tryptophan reversible transport via proton symport | H+ [extracellular space] + L-tryptophan [extracellular space] ⇌ H+ [cytosol] + L-tryptophan [cytosol] | several | - | 765071.3.1742_17.peg or 765071.3.85_17.peg | -
transport of D-Glucuronate thiomethyl-sulphoxide-acetaminophen-glucuronide | thiomethyl-sulphoxide-acetaminophen-glucuronide [extracellular space] → thiomethyl-sulphoxide-acetaminophen-glucuronide [cytosol] | several | - | 765071.3.860_58.peg | -
L-tyrosine reversible transport via proton symport | H+ [extracellular space] + L-tyrosine [extracellular space] ⇌ H+ [cytosol] + L-tyrosine [cytosol] | several | - | 765071.3.1742_17.peg or 765071.3.85_17.peg | -
uracil transport in via proton symport reversible | H+ [extracellular space] + uracil [extracellular space] ⇌ H+ [cytosol] + uracil [cytosol] | several | - | (HMPREF9569_RS07075 or HMPREF9569_RS01500) or HMPREF9569_RS10225 | -
L-valine reversible transport via proton symport | H+ [extracellular space] + L-valine [extracellular space] ⇌ H+ [cytosol] + L-valine [cytosol] | several | - | HMPREF9569_RS11225 | -
Transport of estriol-16-glucuronide | 16-Glucuronide-estriol [extracellular space] → 16-Glucuronide-estriol [cytosol] | several | - | 765071.3.860_58.peg | -
Postulated Transport Reaction | Riboflavin [extracellular space] ⇌ Riboflavin [cytosol] | several | - | 765071.3.1273.peg | -
Y+Lat2 Utilized Transport | L-arginine [extracellular space] + Ornithine [cytosol] ⇌ L-arginine [cytosol] + Ornithine [extracellular space] | several | - | 765071.3.1799.peg or 765071.3.2246.peg | -
Major Facilitator(MFS) TCDB:2.A.1.14.6 | Chloride [extracellular space] ⇌ Chloride [cytosol] | several | - | WP_002515888.1 or HMPREF9569_RS08135 or WP_002543706.1 or HMPREF9569_RS06850 | -
Major Facilitator (Mfs) Tcdb:2.A.18.8.1 | H+ [extracellular space] + L-serine [extracellular space] → H+ [cytosol] + L-serine [cytosol] | several | - | - | -
Major Facilitator (Mfs) Tcdb:2.A.1.44.1 | L-serine [extracellular space] ⇌ L-serine [cytosol] | several | - | 765071.3.600_12.peg | -
Copper transport via ABC system | ATP [cytosol] + Cu2+ [extracellular space] + H2O [cytosol] → ADP [cytosol] + Cu2+ [cytosol] + H+ [cytosol] + phosphate [cytosol] | several | 3.6.3.4 | HMPREF9569_RS01830 or HMPREF9569_RS06910 | -
Copper export via ATPase | ATP [cytosol] + Cu2+ [cytosol] + H2O [cytosol] → ADP [cytosol] + Cu2+ [extracellular space] + H+ [cytosol] + phosphate [cytosol] | several | 3.6.3, 3.6.3.4 | HMPREF9569_RS06910 or HMPREF9569_RS01830 | -
transport of D-Glucuronate Hesperetin 3-O-Glucuronide (Aglycone Of Hesperidin) | Hesperetin 3-O-Glucuronide (Aglycone Of Hesperidin) [extracellular space] → Hesperetin 3-O-Glucuronide (Aglycone Of Hesperidin) [cytosol] | several | - | 765071.3.860_58.peg | -
beta-glucuronidase reaction product export Hesperetin 3-O-Glucuronide (Aglycone Of Hesperidin) | Hesperetin 3-O-Glucuronide (Aglycone Of Hesperidin) [cytosol] → Hesperetin 3-O-Glucuronide (Aglycone Of Hesperidin) [extracellular space] | several | - | - | -
transport of D-Glucuronate Hesperetin 7-O-Glucuronide (Aglycone Of Hesperidin) | Hesperetin 7-O-Glucuronide (Aglycone Of Hesperidin) [extracellular space] → Hesperetin 7-O-Glucuronide (Aglycone Of Hesperidin) [cytosol] | several | - | 765071.3.860_58.peg | -
beta-glucuronidase reaction product export Hesperetin 7-O-Glucuronide (Aglycone Of Hesperidin) | Hesperetin 7-O-Glucuronide (Aglycone Of Hesperidin) [cytosol] → Hesperetin 7-O-Glucuronide (Aglycone Of Hesperidin) [extracellular space] | several | - | - | -
magnesium transport via ABC system | ATP [cytosol] + H2O [cytosol] + magnesium [extracellular space] → ADP [cytosol] + H+ [cytosol] + magnesium [cytosol] + phosphate [cytosol] | several | 3.6.3.2 | - | -
magnesium transport in/out via permease (no H+) | magnesium [cytosol] ⇌ magnesium [extracellular space] | several | - | WP_002515179.1 | -
D-ribose transport out via ABC system | ATP [cytosol] + H2O [cytosol] + D-ribose [cytosol] → ADP [cytosol] + H+ [cytosol] + phosphate [cytosol] + D-ribose [extracellular space] | several | - | HMPREF9569_RS07840 and HMPREF9569_RS07825 and HMPREF9569_RS07830 and HMPREF9569_RS07820 | -
D-ribose transport via ABC system | ATP [cytosol] + H2O [cytosol] + D-ribose [extracellular space] → ADP [cytosol] + H+ [cytosol] + phosphate [cytosol] + D-ribose [cytosol] | several | 3.6.3.17 | HMPREF9569_RS07820 and HMPREF9569_RS07830 and HMPREF9569_RS07825 and HMPREF9569_RS07840 | -
transport of D-Glucuronate N-(2-Methyl-3-Chloro-5-Hydroxyphenyl)-Anthranilic Acid | N-(2-Methyl-3-Chloro-5-Hydroxyphenyl)-Anthranilic Acid [extracellular space] → N-(2-Methyl-3-Chloro-5-Hydroxyphenyl)-Anthranilic Acid [cytosol] | several | - | 765071.3.860_58.peg | -
beta-glucuronidase reaction product export N-(2-Methyl-3-Chloro-5-Hydroxyphenyl)-Anthranilic Acid | N-(2-Methyl-3-Chloro-5-Hydroxyphenyl)-Anthranilic Acid [cytosol] → N-(2-Methyl-3-Chloro-5-Hydroxyphenyl)-Anthranilic Acid [extracellular space] | several | - | - | -

Subsystem: Transport, extracellular